A KEGG organism pathway
Organism: Tenericutes bacterium MZ-XQ (Prokaryotes > Bacteria > Mycoplasmatota > unclassified Tenericutes)
The steps and any description are KEGG's general ones. This genome's genes are matched to them by orthology.

## Reaction sequence 1 (genes listed for only part of it)
Step 1: IMP => Xanthosine 5'-phosphate. IMP + NAD+ + H2O <=> Xanthosine 5'-phosphate + NADH + H+ (R01130, EC 1.1.1.205). Catalysed by IMP dehydrogenase: BK011_02325.
Step 2: Xanthosine 5'-phosphate => GMP. ATP + Xanthosine 5'-phosphate + Ammonia <=> AMP + Diphosphate + GMP (R01230, EC 6.3.5.2). Catalysed by GMP synthase (glutamine-hydrolysing): BK011_02320. Alternatively: ATP + Xanthosine 5'-phosphate + L-Glutamine + H2O <=> AMP + Diphosphate + GMP + L-Glutamate (R01231, EC 6.3.5.2). Catalysed by GMP synthase (glutamine-hydrolysing): BK011_02320.
Step 3: GMP <=> GDP. ATP + GMP <=> ADP + GDP (R00332, EC 2.7.4.8). Catalysed by guanylate kinase: BK011_03530, BK011_03925.
Step 4: GDP <=> GTP. Reaction R00330. No gene is listed for this step.

## Reaction sequence 2 (genes listed for only part of it)
Step 1: UDP <=> dUDP. dUDP + Thioredoxin disulfide + H2O <=> Thioredoxin + UDP (R02018, EC 1.17.4.1). Catalysed by ribonucleoside-diphosphate reductase alpha chain: BK011_10050.
Step 2: dUDP <=> dUTP. Reaction R02331. No gene is listed for this step.
Step 3: dUTP => dUMP. dUTP + H2O <=> dUMP + Diphosphate (R02100, EC 3.6.1.23). Catalysed by dUTP diphosphatase: BK011_08175.
Step 4: dUMP => dTMP. dUMP + 5,10-Methylenetetrahydrofolate <=> Dihydrofolate + dTMP (R02101, EC 2.1.1.45). Catalysed by thymidylate synthase: BK011_05670.
Step 5: dTMP => dTDP. ATP + dTMP <=> ADP + dTDP (R02094, EC 2.7.4.9). Catalysed by dTMP kinase: BK011_01300.
Step 6: dTDP <=> dTTP. Reaction R02093. No gene is listed for this step.

## Reaction sequence 3 (genes listed for only part of it)
Step 1: IMP => N6-(1,2-Dicarboxyethyl)-AMP. GTP + IMP + L-Aspartate <=> GDP + Orthophosphate + N6-(1,2-Dicarboxyethyl)-AMP (R01135, EC 6.3.4.4). Catalysed by adenylosuccinate synthase: BK011_02990.
Step 2: N6-(1,2-Dicarboxyethyl)-AMP => AMP. N6-(1,2-Dicarboxyethyl)-AMP <=> Fumarate + AMP (R01083, EC 4.3.2.2). Catalysed by adenylosuccinate lyase: BK011_02985.
Step 3: AMP <=> ADP. ATP + AMP <=> 2 ADP (R00127, EC 2.7.4.3). Catalysed by adenylate kinase: BK011_01190.
Step 4: ADP <=> ATP. Reaction R00331. No gene is listed for this step.

## Reaction sequence 4 (genes listed for only part of it)
Step 1: UMP <=> UDP. ATP + UMP <=> ADP + UDP (R00158, EC 2.7.4.22). Catalysed by uridylate kinase: BK011_08160.
Step 2: UDP <=> UTP. Reaction R00156. No gene is listed for this step.
Step 3: UTP => CTP. ATP + UTP + Ammonia <=> ADP + Orthophosphate + CTP (R00571, EC 6.3.4.2). Catalysed by CTP synthase: BK011_10370. Alternatively: ATP + UTP + L-Glutamine + H2O <=> ADP + Orthophosphate + CTP + L-Glutamate (R00573, EC 6.3.4.2). Catalysed by CTP synthase: BK011_10370.
Step 4: CTP <=> CDP. Reaction R00570. No gene is listed for this step.

## Reaction sequence 5 (genes listed for only part of it)
Step 1: GMP => Guanosine. GMP + H2O <=> Guanosine + Orthophosphate (R01227, EC 3.1.3.5). Catalysed by 5'/3'-nucleotidase: BK011_05740.
Step 2: Guanosine <=> Guanine. Guanosine + Orthophosphate <=> Guanine + alpha-D-Ribose 1-phosphate (R02147, EC 2.4.2.1). Catalysed by purine-nucleoside phosphorylase: BK011_08760; purine-nucleoside phosphorylase: BK011_05720, BK011_08020.
Step 3: Guanine => Xanthine. Reaction R01676. No gene is listed for this step.
Step 4: Xanthine => Urate. Reaction R02103 or R02107. No gene is listed for this step.

## Further reactions
  ADP => dADP. dADP + Thioredoxin disulfide + H2O <=> Thioredoxin + ADP (R02017, EC 1.17.4.1). Catalysed by ribonucleoside-diphosphate reductase alpha chain: BK011_10050.
  GDP => dGDP. dGDP + Thioredoxin disulfide + H2O <=> GDP + Thioredoxin (R02019, EC 1.17.4.1). Catalysed by ribonucleoside-diphosphate reductase alpha chain: BK011_10050.
  CDP => dCDP. dCDP + Thioredoxin disulfide + H2O <=> Thioredoxin + CDP (R02024, EC 1.17.4.1). Catalysed by ribonucleoside-diphosphate reductase alpha chain: BK011_10050.
  IMP => Inosine. IMP + H2O <=> Inosine + Orthophosphate (R01126, EC 3.1.3.5). Catalysed by 5'/3'-nucleotidase: BK011_05740.
  AMP => Adenosine. AMP + H2O <=> Adenosine + Orthophosphate (R00183, EC 3.1.3.5). Catalysed by 5'/3'-nucleotidase: BK011_05740.
  Inosine <=> Hypoxanthine. Inosine + Orthophosphate <=> Hypoxanthine + alpha-D-Ribose 1-phosphate (R01863, EC 2.4.2.1). Catalysed by purine-nucleoside phosphorylase: BK011_08760; purine-nucleoside phosphorylase: BK011_05720, BK011_08020.
  Adenine <=> AMP. AMP + Diphosphate <=> Adenine + 5-Phospho-alpha-D-ribose 1-diphosphate (R00190, EC 2.4.2.7). Catalysed by adenine phosphoribosyltransferase: BK011_05545.
  Hypoxanthine => IMP. IMP + Diphosphate <=> Hypoxanthine + 5-Phospho-alpha-D-ribose 1-diphosphate (R01132, EC 2.4.2.8). Catalysed by hypoxanthine phosphoribosyltransferase: BK011_00770.
  GMP => IMP. IMP + Ammonia + NADP+ <=> GMP + NADPH + H+ (R01134, EC 1.7.1.7). Catalysed by GMP reductase: BK011_05950.
  dGMP => Deoxyguanosine. dGMP + H2O <=> Deoxyguanosine + Orthophosphate (R01968, EC 3.1.3.5). Catalysed by 5'/3'-nucleotidase: BK011_05740.
  Deoxyguanosine <=> Guanine. Deoxyguanosine + Orthophosphate <=> Guanine + 2-Deoxy-D-ribose 1-phosphate (R01969, EC 2.4.2.1). Catalysed by purine-nucleoside phosphorylase: BK011_08760; purine-nucleoside phosphorylase: BK011_05720, BK011_08020.
  Guanine => GMP. GMP + Diphosphate <=> Guanine + 5-Phospho-alpha-D-ribose 1-diphosphate (R01229, EC 2.4.2.8). Catalysed by hypoxanthine phosphoribosyltransferase: BK011_00770.
  dGMP <=> dGDP. ATP + dGMP <=> ADP + dGDP (R02090, EC 2.7.4.8). Catalysed by guanylate kinase: BK011_03530, BK011_03925.
  Uracil => UMP. UMP + Diphosphate <=> Uracil + 5-Phospho-alpha-D-ribose 1-diphosphate (R00966, EC 2.4.2.9). Catalysed by uracil phosphoribosyltransferase: BK011_01835; pyrimidine operon attenuation protein / uracil phosphoribosyltransferase: BK011_01380.
  UMP => Uridine. UMP + H2O <=> Uridine + Orthophosphate (R00963, EC 3.1.3.5). Catalysed by 5'/3'-nucleotidase: BK011_05740.
  Uridine => UMP. ATP + Uridine <=> ADP + UMP (R00964, EC 2.7.1.48). Catalysed by uridine kinase: BK011_05200, BK011_08090.
  Uridine => UMP. GTP + Uridine <=> GDP + UMP (R00968, EC 2.7.1.48). Catalysed by uridine kinase: BK011_05200, BK011_08090.
  Uridine <=> Uracil. Uridine + Orthophosphate <=> Uracil + alpha-D-Ribose 1-phosphate (R01876, EC 2.4.2.2). Catalysed by pyrimidine-nucleoside phosphorylase: deoA (BK011_05650).
  CMP => Cytidine. CMP + H2O <=> Cytidine + Orthophosphate (R00511, EC 3.1.3.5). Catalysed by 5'/3'-nucleotidase: BK011_05740.
  Cytidine => CMP. ATP + Cytidine <=> ADP + CMP (R00513, EC 2.7.1.48). Catalysed by uridine kinase: BK011_05200, BK011_08090.
  CMP <=> CDP. ATP + CMP <=> ADP + CDP (R00512, EC 2.7.4.25). Catalysed by CMP/dCMP kinase: BK011_06580.
  Cytidine => CMP. GTP + Cytidine <=> GDP + CMP (R00517, EC 2.7.1.48). Catalysed by uridine kinase: BK011_05200, BK011_08090.
  Cytidine => Uridine. Cytidine + H2O <=> Uridine + Ammonia (R01878, EC 3.5.4.5). Catalysed by cytidine deaminase: BK011_04635, BK011_08030.
  Cytidine <=> Cytosine. Cytidine + Orthophosphate <=> Cytosine + alpha-D-Ribose 1-phosphate (R02296, EC 2.4.2.2). Catalysed by pyrimidine-nucleoside phosphorylase: deoA.
  dCMP => dUMP. dCMP + H2O <=> dUMP + Ammonia (R01663, EC 3.5.4.12). Catalysed by dCMP deaminase: BK011_05500.
  dUMP => dUDP. ATP + dUMP <=> ADP + dUDP (R02098, EC 2.7.4.9). Catalysed by dTMP kinase: BK011_01300.
  dUMP => Deoxyuridine. dUMP + H2O <=> Deoxyuridine + Orthophosphate (R02102, EC 3.1.3.5). Catalysed by 5'/3'-nucleotidase: BK011_05740.
  Deoxyuridine => dUMP. ATP + Deoxyuridine <=> ADP + dUMP (R02099, EC 2.7.1.21). Catalysed by thymidine kinase: BK011_00920.
  dCMP => Deoxycytidine. dCMP + H2O <=> Deoxycytidine + Orthophosphate (R01664, EC 3.1.3.5). Catalysed by 5'/3'-nucleotidase: BK011_05740.
  dCMP <=> dCDP. ATP + dCMP <=> ADP + dCDP (R01665, EC 2.7.4.25). Catalysed by CMP/dCMP kinase: BK011_06580.
  Deoxycytidine => Deoxyuridine. Deoxycytidine + H2O <=> Deoxyuridine + Ammonia (R02485, EC 3.5.4.5). Catalysed by cytidine deaminase: BK011_04635, BK011_08030.
  dTMP => Thymidine. dTMP + H2O <=> Thymidine + Orthophosphate (R01569, EC 3.1.3.5). Catalysed by 5'/3'-nucleotidase: BK011_05740.
  Thymidine => dTMP. ATP + Thymidine <=> ADP + dTMP (R01567, EC 2.7.1.21). Catalysed by thymidine kinase: BK011_00920.
  Thymidine <=> Thymine. Thymidine + Orthophosphate <=> Thymine + 2-Deoxy-D-ribose 1-phosphate (R01570, EC 2.4.2.2). Catalysed by pyrimidine-nucleoside phosphorylase: deoA.
  dTTP => dTMP. dTTP + H2O <=> dTMP + Diphosphate (R11323, EC 3.6.1.-). Catalysed by nucleoside triphosphate pyrophosphatase: BK011_00780.
  Adenosine <=> Adenine. Adenosine + Orthophosphate <=> Adenine + alpha-D-Ribose 1-phosphate (R01561, EC 2.4.2.1). Catalysed by purine-nucleoside phosphorylase: BK011_08760; purine-nucleoside phosphorylase: BK011_05720, BK011_08020.
  Xanthine => Xanthosine 5'-phosphate. Xanthosine 5'-phosphate + Diphosphate <=> Xanthine + 5-Phospho-alpha-D-ribose 1-diphosphate (R02142, EC 2.4.2.8). Catalysed by hypoxanthine phosphoribosyltransferase: BK011_00770.
  Xanthosine 5'-phosphate => Xanthosine. Xanthosine 5'-phosphate + H2O <=> Xanthosine + Orthophosphate (R02719, EC 3.1.3.5). Catalysed by 5'/3'-nucleotidase: BK011_05740.
  Xanthosine <=> Xanthine. Xanthosine + Orthophosphate <=> Xanthine + alpha-D-Ribose 1-phosphate (R02297, EC 2.4.2.1). Catalysed by purine-nucleoside phosphorylase: BK011_08760; purine-nucleoside phosphorylase: BK011_05720, BK011_08020.
  UTP => UMP. UTP + H2O <=> UMP + Diphosphate (R00662, EC 3.6.1.-). Catalysed by nucleoside triphosphate pyrophosphatase: BK011_00780.
  CTP => CMP. CTP + H2O <=> CMP + Diphosphate (R00515, EC 3.6.1.-). Catalysed by nucleoside triphosphate pyrophosphatase: BK011_00780.
  XTP => Xanthosine 5'-phosphate. XTP + H2O <=> Xanthosine 5'-phosphate + Diphosphate (R02720, EC 3.6.1.66). Catalysed by XTP/dITP diphosphohydrolase: BK011_06545.
  dITP => 2'-Deoxyinosine 5'-phosphate. dITP + H2O <=> 2'-Deoxyinosine 5'-phosphate + Diphosphate (R03531, EC 3.6.1.66). Catalysed by XTP/dITP diphosphohydrolase: BK011_06545.
  2'-Deoxyinosine 5'-phosphate => Deoxyinosine. 2'-Deoxyinosine 5'-phosphate + H2O <=> Deoxyinosine + Orthophosphate (R12958, EC 3.1.3.5). Catalysed by 5'/3'-nucleotidase: BK011_05740.
  Deoxyinosine <=> Hypoxanthine. Deoxyinosine + Orthophosphate <=> Hypoxanthine + 2-Deoxy-D-ribose 1-phosphate (R02748, EC 2.4.2.1). Catalysed by purine-nucleoside phosphorylase: BK011_08760; purine-nucleoside phosphorylase: BK011_05720, BK011_08020.
  dAMP <=> dADP. ATP + dAMP <=> ADP + dADP (R01547, EC 2.7.4.3). Catalysed by adenylate kinase: BK011_01190.
  dAMP => Deoxyadenosine. dAMP + H2O <=> Deoxyadenosine + Orthophosphate (R02088, EC 3.1.3.5). Catalysed by 5'/3'-nucleotidase: BK011_05740.
  Deoxyadenosine <=> Adenine. Deoxyadenosine + Orthophosphate <=> Adenine + 2-Deoxy-D-ribose 1-phosphate (R02557, EC 2.4.2.1). Catalysed by purine-nucleoside phosphorylase: BK011_08760; purine-nucleoside phosphorylase: BK011_05720, BK011_08020.

The pathway described above: Nucleotide metabolism - Tenericutes bacterium MZ-XQ
KEGG pathway tbz01232
Class: Pathway map
